GCF_000160535.1 (canc1993/cheshire-gapfilling): Murein Recycling
Organism: an organism or community that the file does not name
22 reactions and 10 genes.
The model file names no subsystems; reactions are grouped by the subsystem or pathway that their identifiers have in BiGG, VMH, KEGG or MetaCyc, so a group may be only a fragment of its pathway.

1. Murein D,D-endopeptidase (murein5px4p) (periplasm) (MDDEP3pp)
   H2O + Two disacharide linked murein units, pentapeptide crosslinked tetrapeptide (A2pm->D-ala) (middle of chain) → Two linked disacharide pentapeptide and tetrapeptide murein units (uncrosslinked, middle of chain)  (periplasm)
   Genes: G_WP_007173658_1 or WP_156777834.1

2. Murein D,D-endopeptidase (murein4px4px4p) (periplasm) (MDDEP4pp)
   H2O + Three disacharide linked murein units (tetrapeptide crosslinked tetrapeptide (A2pm->D-ala) & tetrapeptide corsslinked tetrapeptide (A2pm->D-ala)) (middle of chain) → Three disacharide linked murein units (tetrapeptide crosslinked tetrapeptide (A2pm->D-ala), one uncrosslinked tetrapaptide) (middle of chain)  (periplasm)
   Genes: G_WP_007173658_1 or WP_156777834.1

3. Murein lytic transglycosylase (murein4px4p4p) (periplasm) (MLTGY4pp)
   Three disacharide linked murein units (tetrapeptide crosslinked tetrapeptide (A2pm->D-ala), one uncrosslinked tetrapaptide) (middle of chain) → N-Acetyl-D-glucosamine(anhydrous)N-Acetylmuramyl-tetrapeptide + Two disacharide linked murein units, tetrapeptide corsslinked tetrapeptide (A2pm->D-ala) (middle of chain)  (periplasm)
   Genes: G_WP_007173670_1 or WP_007174084.1

4. GlcNAc-anhMurNAc tetrapeptide transport in via proton symport (periplasm) (AGM4Pt2pp)
   N-Acetyl-D-glucosamine(anhydrous)N-Acetylmuramyl-tetrapeptide [periplasm] + H+ [periplasm] → N-Acetyl-D-glucosamine(anhydrous)N-Acetylmuramyl-tetrapeptide [cytosol] + H+ [cytosol]

5. N-Acetyl-D-glucosamine(anhydrous)N-Acetylmuramyl-tetrapeptide beta -1,4-N-acetylglucosaminidase (AGM4PH)
   N-Acetyl-D-glucosamine(anhydrous)N-Acetylmuramyl-tetrapeptide + H2O → N-Acetyl-D-glucosamine + 1,6-anhydrous-N-Acetylmuramyl-tetrapeptide  (cytosol)

6. N-acetylglucosamine kinase (ACGAMK), EC 2.7.1.59
   N-Acetyl-D-glucosamine + ATP → N-Acetyl-D-glucosamine 6-phosphate + ADP + H+  (cytosol)
   Genes: WP_007173494.1

7. Anhydrous-N-Acetylmuramyl-tetrapeptide amidase (AM4PA)
   1,6-anhydrous-N-Acetylmuramyl-tetrapeptide + H2O → L-alanine-D-glutamate-meso-2,6-diaminoheptanedioate-D-alanine + 1,6-anhydrous-N-Acetylmuramate  (cytosol)

8. UDP-N-acetylmuramate:L-alanyl-gamma-D-glutamyl-meso-diaminopimelate-D-alanine ligase (UM4PL)
   L-alanine-D-glutamate-meso-2,6-diaminoheptanedioate-D-alanine + ATP + UDP-N-acetylmuramate → ADP + H+ + Phosphate + UDP-N-acetylmuramoyl-L-alanyl-D-gamma-glutamyl-meso-2,6-diaminopimelate-D-alanine  (cytosol)

9. UDP-N-acetylmuramoyl-L-alanyl-D-gamma-glutamyl-meso-2,6-diaminopimelate-D-alanine L,D-carboxypeptidase (UM4PCP)
   H2O + UDP-N-acetylmuramoyl-L-alanyl-D-gamma-glutamyl-meso-2,6-diaminopimelate-D-alanine → D-Alanine + UDP-N-acetylmuramoyl-L-alanyl-D-gamma-glutamyl-meso-2,6-diaminopimelate  (cytosol)

10. 1,6-anhydrous-N-Acetylmuramate kinase (ANHMK)
   1,6-anhydrous-N-Acetylmuramate + ATP + H2O → N-acetylmuramate 6-phosphate + ADP + H+  (cytosol)

11. Murein D,D-endopeptidase (murein4px4p) (periplasm) (MDDEP1pp)
   H2O + Two disacharide linked murein units, tetrapeptide corsslinked tetrapeptide (A2pm->D-ala) (middle of chain) → Two linked disacharide tetrapeptide murein units (uncrosslinked, middle of chain)  (periplasm)
   Genes: G_WP_007173658_1 or WP_156777834.1

12. Murein lytic transglycosylase (murein4p4p) (periplasm) (MLTGY1pp)
   Two linked disacharide tetrapeptide murein units (uncrosslinked, middle of chain) → 2 N-Acetyl-D-glucosamine(anhydrous)N-Acetylmuramyl-tetrapeptide  (periplasm)
   Genes: G_WP_007173670_1 or WP_007174084.1

13. Murein L,D-endopeptidase (murein3px3p) (periplasm) (MLDEP1pp)
   H2O + Two disacharide linked murein units, tripeptide crosslinked tripeptide (A2pm->A2pm) (middle of chain) → Two linked disacharide tripeptide murein units (uncrosslinked, middle of chain)  (periplasm)
   Genes: G_WP_007172888_1 or WP_007173361.1 or WP_007174266.1

14. Murein lytic transglycosylase (murein3p3p) (periplasm) (MLTGY3pp)
   Two linked disacharide tripeptide murein units (uncrosslinked, middle of chain) → 2 N-Acetyl-D-glucosamine(anhydrous)N-Acetylmuramyl-tripeptide  (periplasm)
   Genes: G_WP_007173670_1 or WP_007174084.1

15. GlcNAc-anhMurNAc tripeptide transport in via proton symport (periplasm) (AGM3Pt2pp)
   N-Acetyl-D-glucosamine(anhydrous)N-Acetylmuramyl-tripeptide [periplasm] + H+ [periplasm] → N-Acetyl-D-glucosamine(anhydrous)N-Acetylmuramyl-tripeptide [cytosol] + H+ [cytosol]

16. N-Acetyl-D-glucosamine(anhydrous)N-Acetylmuramyl-tripeptide beta -1,4-N-acetylglucosaminidase (AGM3PH)
   N-Acetyl-D-glucosamine(anhydrous)N-Acetylmuramyl-tripeptide + H2O → N-Acetyl-D-glucosamine + 1,6-anhydrous-N-Acetylmuramyl-tripeptide  (cytosol)

17. Anhydrous-N-Acetylmuramyl-tripeptide amidase (AM3PA)
   1,6-anhydrous-N-Acetylmuramyl-tripeptide + H2O → L-alanine-D-glutamate-meso-2,6-diaminoheptanedioate + 1,6-anhydrous-N-Acetylmuramate  (cytosol)

18. L-alanyl-gamma-D-glutamyl-meso-diaminopimelate hydrolase (LADGMDH)
   L-alanine-D-glutamate-meso-2,6-diaminoheptanedioate + H2O → Meso-2,6-Diaminoheptanedioate + L-alanine-D-glutamate  (cytosol)

19. L-alanyl-gamma-glutamate epimerase (ALAGLUE), EC 5.1.1.20
   L-alanine-D-glutamate ⇌ L-alanine-L-glutamate  (cytosol)

20. L-alanyl-gamma-L-glutamate peptidase (LALGP), EC 3.4.13.18
   L-alanine-L-glutamate + H2O → L-Alanine + L-Glutamate  (cytosol)
   Genes: G_WP_007174000_1 or WP_044123395.1

21. Murein L,D-endopeptidase (murein5px3p) (periplasm) (MLDEP2pp)
   H2O + Two disacharide linked murein units, pentapeptide corsslinked tripeptide (A2pm->A2pm) (middle of chain) → Two linked disacharide pentapeptide and tripeptide murein units (uncrosslinked, middle of chain)  (periplasm)
   Genes: G_WP_007172888_1 or WP_007173361.1 or WP_007174266.1

22. Murein lytic transglycosylase (murein4p3p) (periplasm) (MLTGY2pp)
   Two linked disacharide tetrapeptide and tripeptide murein units (uncrosslinked, middle of chain) → N-Acetyl-D-glucosamine(anhydrous)N-Acetylmuramyl-tripeptide + N-Acetyl-D-glucosamine(anhydrous)N-Acetylmuramyl-tetrapeptide  (periplasm)
   Genes: G_WP_007173670_1 or WP_007174084.1

Genes: WP_007173494.1, G_WP_007174000_1, WP_044123395.1, G_WP_007173658_1, WP_156777834.1, G_WP_007172888_1, WP_007173361.1, WP_007174266.1, G_WP_007173670_1, WP_007174084.1